One subsystem of 12633 (SBRG/Pseudomonas_putida_GEMs), a genome-scale metabolic model of an organism or community that the file does not name: 108 reactions and 53 genes.
The model file names no subsystems; reactions are grouped by the subsystem or pathway that their identifiers have in BiGG, VMH, KEGG or MetaCyc, so a group may be only a fragment of its pathway.

1. 3 oxoacyl acyl carrier protein reductase n C40, EC 1.1.1.100
   Acetoacetyl-ACP + H+ + Nicotinamide adenine dinucleotide phosphate - reduced <=> (3R)-3-Hydroxyacyl-[acyl-carrier protein] + Nicotinamide adenine dinucleotide phosphate  (cytosol)
   Genes: PP_1914

2. 3 hydroxyacyl acyl carrier protein dehydratase n C40, EC 4.2.1.58
   (3R)-3-Hydroxyacyl-[acyl-carrier protein] => But-2-enoyl-[acyl-carrier protein] + H2O  (cytosol)
   Genes: PP_1602 or PP_4174

3. enoyl acyl carrier protein reductase NADPH n C40, EC 1.3.1.10
   But-2-enoyl-[acyl-carrier protein] + H+ + Nicotinamide adenine dinucleotide phosphate - reduced => Butyryl-ACP (n-C4:0ACP) + Nicotinamide adenine dinucleotide phosphate  (cytosol)

4. 3 oxoacyl acyl carrier protein synthase n C60, EC 2.3.1.41
   Butyryl-ACP (n-C4:0ACP) + H+ + Malonyl-[acyl-carrier protein] => 3-Oxohexanoyl-[acyl-carrier protein] + Acyl carrier protein + CO2  (cytosol)
   Genes: PP_1916 or PP_4175

5. 3 oxoacyl acyl carrier protein reductase n C60, EC 1.1.1.100
   3-Oxohexanoyl-[acyl-carrier protein] + H+ + Nicotinamide adenine dinucleotide phosphate - reduced <=> (R)-3-Hydroxyhexanoyl-[acyl-carrier protein] + Nicotinamide adenine dinucleotide phosphate  (cytosol)
   Genes: PP_1914

6. 3 hydroxyacyl acyl carrier protein dehydratase n C60, EC 4.2.1.58
   (R)-3-Hydroxyhexanoyl-[acyl-carrier protein] => H2O + Trans-Hex-2-enoyl-[acyl-carrier protein]  (cytosol)
   Genes: PP_4174 or PP_1602

7. enoyl acyl carrier protein reductase NADPH n C60, EC 1.3.1.10
   H+ + Nicotinamide adenine dinucleotide phosphate - reduced + Trans-Hex-2-enoyl-[acyl-carrier protein] => Hexanoyl-ACP (n-C6:0ACP) + Nicotinamide adenine dinucleotide phosphate  (cytosol)

8. 3 oxoacyl acyl carrier protein synthase n C80, EC 2.3.1.41
   H+ + Hexanoyl-ACP (n-C6:0ACP) + Malonyl-[acyl-carrier protein] => 3-Oxooctanoyl-[acyl-carrier protein] + Acyl carrier protein + CO2  (cytosol)
   Genes: PP_1916 or PP_4175

9. 3 oxoacyl acyl carrier protein reductase n C80, EC 1.1.1.100
   3-Oxooctanoyl-[acyl-carrier protein] + H+ + Nicotinamide adenine dinucleotide phosphate - reduced <=> (R)-3-Hydroxyoctanoyl-[acyl-carrier protein] + Nicotinamide adenine dinucleotide phosphate  (cytosol)
   Genes: PP_1914

10. 3 hydroxyacyl acyl carrier protein dehydratase n C80, EC 4.2.1.58
   (R)-3-Hydroxyoctanoyl-[acyl-carrier protein] => H2O + Trans-Oct-2-enoyl-[acyl-carrier protein]  (cytosol)
   Genes: PP_1602 or PP_4174

11. enoyl acyl carrier protein reductase NADPH n C80, EC 1.3.1.10
   H+ + Nicotinamide adenine dinucleotide phosphate - reduced + Trans-Oct-2-enoyl-[acyl-carrier protein] => Nicotinamide adenine dinucleotide phosphate + Octanoyl-ACP (n-C8:0ACP)  (cytosol)

12. 3 oxoacyl acyl carrier protein synthase n C100, EC 2.3.1.41
   H+ + Malonyl-[acyl-carrier protein] + Octanoyl-ACP (n-C8:0ACP) => 3-Oxodecanoyl-[acyl-carrier protein] + Acyl carrier protein + CO2  (cytosol)
   Genes: PP_1916 or PP_4175

13. 3 oxoacyl acyl carrier protein reductase n C100, EC 1.1.1.100
   3-Oxodecanoyl-[acyl-carrier protein] + H+ + Nicotinamide adenine dinucleotide phosphate - reduced <=> (R)-3-Hydroxydecanoyl-[acyl-carrier protein] + Nicotinamide adenine dinucleotide phosphate  (cytosol)
   Genes: PP_1914

14. 3 hydroxyacyl acyl carrier protein dehydratase n C100, EC 4.2.1.60
   (R)-3-Hydroxydecanoyl-[acyl-carrier protein] => H2O + Trans-Dec-2-enoyl-[acyl-carrier protein]  (cytosol)
   Genes: PP_1602 or PP_4174

15. enoyl acyl carrier protein reductase NADPH n C100, EC 1.3.1.10
   H+ + Nicotinamide adenine dinucleotide phosphate - reduced + Trans-Dec-2-enoyl-[acyl-carrier protein] => Decanoyl-ACP (n-C10:0ACP) + Nicotinamide adenine dinucleotide phosphate  (cytosol)

16. 3 oxoacyl acyl carrier protein synthase n C120, EC 2.3.1.41
   Decanoyl-ACP (n-C10:0ACP) + H+ + Malonyl-[acyl-carrier protein] => 3-Oxododecanoyl-[acyl-carrier protein] + Acyl carrier protein + CO2  (cytosol)
   Genes: PP_1916 or PP_4175

17. 3 oxoacyl acyl carrier protein reductase n C120, EC 1.1.1.100
   3-Oxododecanoyl-[acyl-carrier protein] + H+ + Nicotinamide adenine dinucleotide phosphate - reduced <=> (R)-3-Hydroxydodecanoyl-[acyl-carrier protein] + Nicotinamide adenine dinucleotide phosphate  (cytosol)
   Genes: PP_1914

18. 3 hydroxyacyl acyl carrier protein dehydratase n C120, EC 4.2.1.61
   (R)-3-Hydroxydodecanoyl-[acyl-carrier protein] => H2O + Trans-Dodec-2-enoyl-[acyl-carrier protein]  (cytosol)
   Genes: PP_4174 or PP_1602

19. enoyl acyl carrier protein reductase NADPH n C120, EC 1.3.1.10
   H+ + Nicotinamide adenine dinucleotide phosphate - reduced + Trans-Dodec-2-enoyl-[acyl-carrier protein] => Dodecanoyl-ACP (n-C12:0ACP) + Nicotinamide adenine dinucleotide phosphate  (cytosol)

20. 3 oxoacyl acyl carrier protein synthase n C140, EC 2.3.1.41
   Dodecanoyl-ACP (n-C12:0ACP) + H+ + Malonyl-[acyl-carrier protein] => 3-Oxotetradecanoyl-[acyl-carrier protein] + Acyl carrier protein + CO2  (cytosol)
   Genes: PP_1916 or PP_4175

21. 3 oxoacyl acyl carrier protein reductase n C140, EC 1.1.1.100
   3-Oxotetradecanoyl-[acyl-carrier protein] + H+ + Nicotinamide adenine dinucleotide phosphate - reduced <=> (R)-3-Hydroxytetradecanoyl-[acyl-carrier protein] + Nicotinamide adenine dinucleotide phosphate  (cytosol)
   Genes: PP_1914

22. 3 hydroxyacyl acyl carrier protein dehydratase n C140, EC 4.2.1.61
   (R)-3-Hydroxytetradecanoyl-[acyl-carrier protein] => H2O + Trans-Tetradec-2-enoyl-[acyl-carrier protein]  (cytosol)
   Genes: PP_1602 or PP_4174

23. enoyl acyl carrier protein reductase NADPH n C140, EC 1.3.1.10
   H+ + Nicotinamide adenine dinucleotide phosphate - reduced + Trans-Tetradec-2-enoyl-[acyl-carrier protein] => Myristoyl-ACP (n-C14:0ACP) + Nicotinamide adenine dinucleotide phosphate  (cytosol)

24. 3 oxoacyl acyl carrier protein synthase n C160, EC 2.3.1.41
   H+ + Malonyl-[acyl-carrier protein] + Myristoyl-ACP (n-C14:0ACP) => 3-Oxohexadecanoyl-[acyl-carrier protein] + Acyl carrier protein + CO2  (cytosol)
   Genes: PP_1916 or PP_4175

25. 3 oxoacyl acyl carrier protein reductase n C160, EC 1.1.1.100
   3-Oxohexadecanoyl-[acyl-carrier protein] + H+ + Nicotinamide adenine dinucleotide phosphate - reduced <=> R-3-hydroxypalmitoyl-[acyl-carrier protein] + Nicotinamide adenine dinucleotide phosphate  (cytosol)
   Genes: PP_1914

26. 3 hydroxyacyl acyl carrier protein dehydratase n C160, EC 4.2.1.61
   R-3-hydroxypalmitoyl-[acyl-carrier protein] => H2O + Trans-Hexadec-2-enoyl-[acyl-carrier protein]  (cytosol)
   Genes: PP_1602 or PP_4174

27. enoyl acyl carrier protein reductase NADPH n C160, EC 1.3.1.10
   H+ + Nicotinamide adenine dinucleotide phosphate - reduced + Trans-Hexadec-2-enoyl-[acyl-carrier protein] => Nicotinamide adenine dinucleotide phosphate + Palmitoyl-ACP (n-C16:0ACP)  (cytosol)

28. 3 oxoacyl acyl carrier protein synthase n C180, EC 2.3.1.41
   H+ + Malonyl-[acyl-carrier protein] + Palmitoyl-ACP (n-C16:0ACP) => 3-Oxooctadecanoyl-[acyl-carrier protein] + Acyl carrier protein + CO2  (cytosol)
   Genes: PP_4175

29. 3 oxoacyl acyl carrier protein reductase n C180, EC 1.1.1.100
   3-Oxooctadecanoyl-[acyl-carrier protein] + H+ + Nicotinamide adenine dinucleotide phosphate - reduced <=> (R)-3-Hydroxyoctadecanoyl-[acyl-carrier protein] + Nicotinamide adenine dinucleotide phosphate  (cytosol)
   Genes: PP_1914

30. 3 hydroxyacyl acyl carrier protein dehydratase n C180, EC 4.2.1.61
   (R)-3-Hydroxyoctadecanoyl-[acyl-carrier protein] => H2O + Trans-octadec-2-enoyl-[acyl-carrier protein]  (cytosol)
   Genes: PP_1602 or PP_4174

31. enoyl acyl carrier protein reductase NADPH n C180, EC 1.3.1.10
   H+ + Nicotinamide adenine dinucleotide phosphate - reduced + Trans-octadec-2-enoyl-[acyl-carrier protein] => Nicotinamide adenine dinucleotide phosphate + Octadecanoyl-ACP (n-C18:0ACP)  (cytosol)

32. fatty acyl ACP hydrolase, EC 3.1.2.14
   H2O + Palmitoyl-ACP (n-C16:0ACP) => Acyl carrier protein + H+ + Hexadecanoate (n-C16:0)  (cytosol)
   Genes: PP_0922

33. fatty acyl ACP hydrolase, EC 3.1.2.14
   H2O + Myristoyl-ACP (n-C14:0ACP) => Acyl carrier protein + H+ + Tetradecanoate (n-C14:0)  (cytosol)
   Genes: PP_0922

34. fatty acyl ACP hydrolase, EC 3.1.2.14
   Dodecanoyl-ACP (n-C12:0ACP) + H2O => Acyl carrier protein + Dodecanoate (n-C12:0) + H+  (cytosol)
   Genes: PP_0922

35. fatty acyl ACP hydrolase, EC 3.1.2.14
   Decanoyl-ACP (n-C10:0ACP) + H2O => Acyl carrier protein + Decanoate (n-C10:0) + H+  (cytosol)
   Genes: PP_0922

36. trans 2 decenoyl ACP isomerase
   Trans-Dec-2-enoyl-[acyl-carrier protein] <=> Cis-dec-3-enoyl-[acyl-carrier protein] (n-C10:1)  (cytosol)
   Genes: PP_4174

37. 3 oxoacyl acyl carrier protein synthase n C121, EC 2.3.1.41
   Cis-dec-3-enoyl-[acyl-carrier protein] (n-C10:1) + H+ + Malonyl-[acyl-carrier protein] => 3-oxo-cis-dodec-5-enoyl-[acyl-carrier protein] + Acyl carrier protein + CO2  (cytosol)
   Genes: PP_4175

38. 3 oxoacyl acyl carrier protein reductase n C121, EC 1.1.1.100
   3-oxo-cis-dodec-5-enoyl-[acyl-carrier protein] + H+ + Nicotinamide adenine dinucleotide phosphate - reduced => (R)-3-hydroxy-cis-dodec-5-enoyl-[acyl-carrier protein] + Nicotinamide adenine dinucleotide phosphate  (cytosol)
   Genes: PP_1914

39. 3 hydroxyacyl acyl carrier protein dehydratase n C121, EC 4.2.1.61
   (R)-3-hydroxy-cis-dodec-5-enoyl-[acyl-carrier protein] => H2O + Trans-3-cis-5-dodecenoyl-[acyl-carrier protein]  (cytosol)
   Genes: PP_4174 or PP_1602

40. enoyl acyl carrier protein reductase NADPH n C121, EC 1.3.1.10
   H+ + Nicotinamide adenine dinucleotide phosphate - reduced + Trans-3-cis-5-dodecenoyl-[acyl-carrier protein] => Cis-dodec-5-enoyl-[acyl-carrier protein] (n-C12:1) + Nicotinamide adenine dinucleotide phosphate  (cytosol)

41. 3 oxoacyl acyl carrier protein synthase n C141, EC 2.3.1.41
   Cis-dodec-5-enoyl-[acyl-carrier protein] (n-C12:1) + H+ + Malonyl-[acyl-carrier protein] => 3-oxo-cis-myristol-7-eoyl-[acyl-carrier protein] + Acyl carrier protein + CO2  (cytosol)
   Genes: PP_4175

42. 3 oxoacyl acyl carrier protein reductase n C141, EC 1.1.1.100
   3-oxo-cis-myristol-7-eoyl-[acyl-carrier protein] + H+ + Nicotinamide adenine dinucleotide phosphate - reduced => (R)-3-hydroxy-cis-myristol-7-eoyl-[acyl-carrier protein] + Nicotinamide adenine dinucleotide phosphate  (cytosol)
   Genes: PP_1914

43. 3 hydroxyacyl acyl carrier protein dehydratase n C141, EC 4.2.1.61
   (R)-3-hydroxy-cis-myristol-7-eoyl-[acyl-carrier protein] => H2O + Trans-3-cis-7-myristoleoyl-[acyl-carrier protein]  (cytosol)
   Genes: PP_4174 or PP_1602

44. enoyl acyl carrier protein reductase NADPH n C141, EC 1.3.1.10
   H+ + Nicotinamide adenine dinucleotide phosphate - reduced + Trans-3-cis-7-myristoleoyl-[acyl-carrier protein] => Nicotinamide adenine dinucleotide phosphate + Cis-tetradec-7-enoyl-[acyl-carrier protein] (n-C14:1)  (cytosol)

45. 3 oxoacyl acyl carrier protein synthase n C161, EC 2.3.1.41
   H+ + Malonyl-[acyl-carrier protein] + Cis-tetradec-7-enoyl-[acyl-carrier protein] (n-C14:1) => 3-oxo-cis-palm-9-eoyl-[acyl-carrier protein] + Acyl carrier protein + CO2  (cytosol)
   Genes: PP_4175

46. 3 oxoacyl acyl carrier protein reductase n C161, EC 1.1.1.100
   3-oxo-cis-palm-9-eoyl-[acyl-carrier protein] + H+ + Nicotinamide adenine dinucleotide phosphate - reduced => (R)-3-hydroxy-cis-palm-9-eoyl-[acyl-carrier protein] + Nicotinamide adenine dinucleotide phosphate  (cytosol)
   Genes: PP_1914

47. 3 hydroxyacyl acyl carrier protein dehydratase n C161, EC 4.2.1.61
   (R)-3-hydroxy-cis-palm-9-eoyl-[acyl-carrier protein] => H2O + Trans-3-cis-9-palmitoleoyl-[acyl-carrier protein]  (cytosol)
   Genes: PP_4174 or PP_1602

48. enoyl acyl carrier protein reductase NADPH n C161, EC 1.3.1.10
   H+ + Nicotinamide adenine dinucleotide phosphate - reduced + Trans-3-cis-9-palmitoleoyl-[acyl-carrier protein] => Cis-hexadec-9-enoyl-[acyl-carrier protein] (n-C16:1) + Nicotinamide adenine dinucleotide phosphate  (cytosol)

49. 3 oxoacyl acyl carrier protein synthase n C181, EC 2.3.1.41
   H+ + Cis-hexadec-9-enoyl-[acyl-carrier protein] (n-C16:1) + Malonyl-[acyl-carrier protein] => 3-oxo-cis-vacc-11-enoyl-[acyl-carrier protein] + Acyl carrier protein + CO2  (cytosol)
   Genes: PP_4175

50. 3 oxoacyl acyl carrier protein reductase n C181, EC 1.1.1.100
   3-oxo-cis-vacc-11-enoyl-[acyl-carrier protein] + H+ + Nicotinamide adenine dinucleotide phosphate - reduced => (R)-3-hydroxy-cis-vacc-11-enoyl-[acyl-carrier protein] + Nicotinamide adenine dinucleotide phosphate  (cytosol)
   Genes: PP_1914

51. 3 hydroxyacyl acyl carrier protein dehydratase n C181, EC 4.2.1.61
   (R)-3-hydroxy-cis-vacc-11-enoyl-[acyl-carrier protein] => H2O + Trans-3-cis-11-vacceoyl-[acyl-carrier protein]  (cytosol)
   Genes: PP_1602 or PP_4174

52. enoyl acyl carrier protein reductase NADPH n C181, EC 1.3.1.10
   H+ + Nicotinamide adenine dinucleotide phosphate - reduced + Trans-3-cis-11-vacceoyl-[acyl-carrier protein] => Nicotinamide adenine dinucleotide phosphate + Cis-octadec-11-enoyl-[acyl-carrier protein] (n-C18:1)  (cytosol)

53. Enoyl-[acyl-carrier-protein] reductase (NADH) (n-C18:1), EC 1.3.1.9
   H+ + Nicotinamide adenine dinucleotide - reduced + Trans-3-cis-11-vacceoyl-[acyl-carrier protein] => Nicotinamide adenine dinucleotide + Cis-octadec-11-enoyl-[acyl-carrier protein] (n-C18:1)  (cytosol)
   Genes: 31800_02152

54. fatty acyl ACP hydrolase, EC 3.1.2.14
   H2O + Cis-hexadec-9-enoyl-[acyl-carrier protein] (n-C16:1) => Acyl carrier protein + H+ + Hexadecenoate (n-C16:1)  (cytosol)
   Genes: PP_0922

55. fatty acyl ACP hydrolase, EC 3.1.2.14
   H2O + Cis-tetradec-7-enoyl-[acyl-carrier protein] (n-C14:1) => Acyl carrier protein + H+ + Tetradecenoate (n-C14:1)  (cytosol)
   Genes: PP_0922

56. Enoyl-[acyl-carrier-protein] reductase (NADH) (n-C12:1), EC 1.3.1.9
   H+ + Nicotinamide adenine dinucleotide - reduced + Trans-3-cis-5-dodecenoyl-[acyl-carrier protein] => Cis-dodec-5-enoyl-[acyl-carrier protein] (n-C12:1) + Nicotinamide adenine dinucleotide  (cytosol)
   Genes: PP_4635

57. fatty acyl ACP hydrolase, EC 3.1.2.14
   H2O + Octanoyl-ACP (n-C8:0ACP) => Acyl carrier protein + H+ + Octanoate (n-C8:0)  (cytosol)
   Genes: PP_0922

58. Enoyl-[acyl-carrier-protein] reductase (NADH) (n-C8:0), EC 2.3.1.-
   H+ + Nicotinamide adenine dinucleotide - reduced + Trans-Oct-2-enoyl-[acyl-carrier protein] => Nicotinamide adenine dinucleotide + Octanoyl-ACP (n-C8:0ACP)  (cytosol)
   Genes: 31800_00669

59. D alanine D alanine ligase reversible, EC 6.3.2.4
   2 D-Alanine + ATP <=> ADP + D-Alanyl-D-alanine + H+ + Phosphate  (cytosol)
   Genes: 12633_04524

60. UDP N acetylmuramoyl L alanyl D glutamyl meso 2 6 diaminopimeloyl D alanyl D alanine synthetase, EC 6.3.2.15
   D-Alanyl-D-alanine + ATP + UDP-N-acetylmuramoyl-L-alanyl-D-gamma-glutamyl-meso-2,6-diaminopimelate => ADP + H+ + Phosphate + UDP-N-acetylmuramoyl-L-alanyl-D-glutamyl-meso-2,6-diaminopimeloyl-D-alanyl-D-alanine  (cytosol)
   Genes: PP_1333

61. phospho N acetylmuramoyl pentapeptide transferase meso 2 6 diaminopimelate, EC 2.7.8.13
   Undecaprenyl phosphate + UDP-N-acetylmuramoyl-L-alanyl-D-glutamyl-meso-2,6-diaminopimeloyl-D-alanyl-D-alanine => Undecaprenyl-diphospho-N-acetylmuramoyl-L-alanyl-D-glutamyl-meso-2,6-diaminopimeloyl-D-alanyl-D-alanine + UMP  (cytosol)
   Genes: PP_1334

62. UDP N acetylglucosamine N acetylmuramyl pentapeptide pyrophosphoryl undecaprenol N acetylglucosamine transferase, EC 2.4.1.227
   UDP-N-acetyl-D-glucosamine + Undecaprenyl-diphospho-N-acetylmuramoyl-L-alanyl-D-glutamyl-meso-2,6-diaminopimeloyl-D-alanyl-D-alanine => H+ + Undecaprenyl-diphospho-N-acetylmuramoyl-(N-acetylglucosamine)-L-ala-D-glu-meso-2,6-diaminopimeloyl-D-ala-D-ala + UDP  (cytosol)
   Genes: PP_1337

63. Ethanolamine ammonia lyase, EC 4.3.1.7
   Ethanolamine => Acetaldehyde + Ammonium  (cytosol)
   Genes: 12633_00624 or 12633_00623

64. fatty acid CoA ligase decanoate transport via vectoral Co A coupling, EC 6.2.1.3
   ATP [cytosol] + Coenzyme A [cytosol] + Decanoate (n-C10:0) [compartment p] + H+ [compartment p] => AMP [cytosol] + Decanoyl-CoA (n-C10:0CoA) [cytosol] + H+ [cytosol] + Diphosphate [cytosol]
   Genes: PP_4549 or PP_4550 or PP_2213

65. fatty acid CoA thioesterase decanoate, EC 3.1.2.2
   Decanoyl-CoA (n-C10:0CoA) + H2O => Coenzyme A + Decanoate (n-C10:0) + H+  (cytosol)
   Genes: PP_4762

66. fatty acid CoA ligase dodecanoate transport via vectoral Co A coupling, EC 6.2.1.3
   ATP [cytosol] + Coenzyme A [cytosol] + Dodecanoate (n-C12:0) [compartment p] + H+ [compartment p] => AMP [cytosol] + Dodecanoyl-CoA (n-C12:0CoA) [cytosol] + H+ [cytosol] + Diphosphate [cytosol]
   Genes: PP_4549 or PP_4550 or PP_2213

67. fatty acid CoA thioesterase dodecanoate, EC 3.1.2.2
   Dodecanoyl-CoA (n-C12:0CoA) + H2O => Coenzyme A + Dodecanoate (n-C12:0) + H+  (cytosol)
   Genes: PP_4762

68. fatty acid CoA ligase tetradecanoate transport via vectoral Co A coupling, EC 6.2.1.3
   ATP [cytosol] + Coenzyme A [cytosol] + H+ [compartment p] + Tetradecanoate (n-C14:0) [compartment p] => AMP [cytosol] + H+ [cytosol] + Diphosphate [cytosol] + Tetradecanoyl-CoA (n-C14:0CoA) [cytosol]
   Genes: PP_4549 or PP_4550 or PP_2213

69. fatty acid CoA thioesterase tetradecanoate, EC 3.1.2.2
   H2O + Tetradecanoyl-CoA (n-C14:0CoA) => Coenzyme A + H+ + Tetradecanoate (n-C14:0)  (cytosol)
   Genes: PP_4762

70. fatty acid CoA ligase tetradecenoate transport via vectoral Co A coupling, EC 6.2.1.3
   ATP [cytosol] + Coenzyme A [cytosol] + H+ [compartment p] + Tetradecenoate (n-C14:1) [compartment p] => AMP [cytosol] + H+ [cytosol] + Diphosphate [cytosol] + Tetradecenoyl-CoA (n-C14:1CoA) [cytosol]
   Genes: PP_4549 or PP_4550 or PP_2213

71. fatty acid CoA thioesterase tetradecenoate
   H2O + Tetradecenoyl-CoA (n-C14:1CoA) => Coenzyme A + H+ + Tetradecenoate (n-C14:1)  (cytosol)
   Genes: PP_4762

72. fatty acid CoA ligase hexadecanoate transport via vectoral Co A coupling, EC 6.2.1.3
   ATP [cytosol] + Coenzyme A [cytosol] + H+ [compartment p] + Hexadecanoate (n-C16:0) [compartment p] => AMP [cytosol] + H+ [cytosol] + Palmitoyl-CoA (n-C16:0CoA) [cytosol] + Diphosphate [cytosol]
   Genes: PP_4549 or PP_4550 or PP_2213

73. fatty acid CoA thioesterase hexadecanoate, EC 3.1.2.2, 3.1.2.22
   H2O + Palmitoyl-CoA (n-C16:0CoA) => Coenzyme A + H+ + Hexadecanoate (n-C16:0)  (cytosol)
   Genes: PP_0418 or PP_4762

74. fatty acid CoA ligase hexadecenoate transport via vectoral Co A coupling, EC 6.2.1.3
   ATP [cytosol] + Coenzyme A [cytosol] + H+ [compartment p] + Hexadecenoate (n-C16:1) [compartment p] => AMP [cytosol] + H+ [cytosol] + Hexadecenoyl-CoA (n-C16:1CoA) [cytosol] + Diphosphate [cytosol]
   Genes: PP_4549 or PP_4550 or PP_2213

75. fatty acid CoA thioesterase hexadecenoate
   H2O + Hexadecenoyl-CoA (n-C16:1CoA) => Coenzyme A + H+ + Hexadecenoate (n-C16:1)  (cytosol)
   Genes: PP_4762

76. fatty acid CoA ligase octadecanoate transport via vectoral Co A coupling, EC 6.2.1.3
   ATP [cytosol] + Coenzyme A [cytosol] + H+ [compartment p] + Octadecanoate (n-C18:0) [compartment p] => AMP [cytosol] + H+ [cytosol] + Diphosphate [cytosol] + Stearoyl-CoA (n-C18:0CoA) [cytosol]
   Genes: PP_4549 or PP_4550 or PP_2213

77. fatty acid CoA thioesterase octadecanoate, EC 3.1.2.2
   H2O + Stearoyl-CoA (n-C18:0CoA) => Coenzyme A + H+ + Octadecanoate (n-C18:0)  (cytosol)
   Genes: PP_4762

78. fatty acid CoA ligase octadecenoate transport via vectoral Co A coupling, EC 6.2.1.3
   ATP [cytosol] + Coenzyme A [cytosol] + H+ [compartment p] + Octadecenoate (n-C18:1) [compartment p] => AMP [cytosol] + H+ [cytosol] + Octadecenoyl-CoA (n-C18:1CoA) [cytosol] + Diphosphate [cytosol]
   Genes: PP_4549 or PP_4550 or PP_2213

79. fatty acid CoA thioesterase octadecenoate
   H2O + Octadecenoyl-CoA (n-C18:1CoA) => Coenzyme A + H+ + Octadecenoate (n-C18:1)  (cytosol)
   Genes: PP_4762

80. fatty acid CoA ligase hexanoate transport via vectoral Co A coupling, EC 6.2.1.3
   ATP [cytosol] + Coenzyme A [cytosol] + H+ [compartment p] + Hexanoate (n-C6:0) [compartment p] => AMP [cytosol] + H+ [cytosol] + Hexanoyl-CoA (n-C6:0CoA) [cytosol] + Diphosphate [cytosol]
   Genes: PP_4549 or PP_4550 or PP_2213

81. fatty acid CoA thioesterase hexanoate
   H2O + Hexanoyl-CoA (n-C6:0CoA) => Coenzyme A + H+ + Hexanoate (n-C6:0)  (cytosol)
   Genes: PP_4762

82. fatty acid CoA ligase octanoate transport via vectoral Co A coupling, EC 6.2.1.3
   ATP [cytosol] + Coenzyme A [cytosol] + H+ [compartment p] + Octanoate (n-C8:0) [compartment p] => AMP [cytosol] + H+ [cytosol] + Octanoyl-CoA (n-C8:0CoA) [cytosol] + Diphosphate [cytosol]
   Genes: PP_4549 or PP_4550 or PP_2213

83. fatty acid CoA thioesterase octanoate
   H2O + Octanoyl-CoA (n-C8:0CoA) => Coenzyme A + H+ + Octanoate (n-C8:0)  (cytosol)
   Genes: PP_4762

84. glucosamine 1 phosphate N acetyltransferase, EC 2.3.1.157
   Acetyl-CoA + D-Glucosamine 1-phosphate => N-Acetyl-D-glucosamine 1-phosphate + Coenzyme A + H+  (cytosol)
   Genes: PP_5411

85. UDP N acetylglucosamine diphosphorylase, EC 2.7.7.23
   N-Acetyl-D-glucosamine 1-phosphate + H+ + UTP => Diphosphate + UDP-N-acetyl-D-glucosamine  (cytosol)
   Genes: PP_5411

86. UDP N acetylglucosamineundecaprenylphosphate N acetylglucosamine 1 phosphate transferase
   UDP-N-acetyl-D-glucosamine + Undecaprenyl phosphate => UMP + Undecaprenyl diphospho N-acetyl-glucosamine  (cytosol)
   Genes: PP_1804 or 12633_01359

87. UDP N acetylglucosamine 2 epimerase, EC 5.1.3.14
   UDP-N-acetyl-D-glucosamine <=> UDP-N-acetyl-D-mannosamine  (cytosol)
   Genes: 12633_01372

88. UDP-N-acetyl-D-mannosamine oxidoreductase, EC 1.1.1.336
   H2O + 2 Nicotinamide adenine dinucleotide + UDP-N-acetyl-D-mannosamine => 3 H+ + 2 Nicotinamide adenine dinucleotide - reduced + UDP-N-acetyl-D-mannosaminouronate  (cytosol)
   Genes: 12633_01371

89. UDP N acetylglucosamine 1 carboxyvinyltransferase, EC 2.5.1.7
   Phosphoenolpyruvate + UDP-N-acetyl-D-glucosamine => Phosphate + UDP-N-acetyl-3-O-(1-carboxyvinyl)-D-glucosamine  (cytosol)
   Genes: PP_0964 or 12633_00994

90. UDP N acetylenolpyruvoylglucosamine reductase, EC 1.1.1.158
   H+ + Nicotinamide adenine dinucleotide phosphate - reduced + UDP-N-acetyl-3-O-(1-carboxyvinyl)-D-glucosamine => Nicotinamide adenine dinucleotide phosphate + UDP-N-acetylmuramate  (cytosol)
   Genes: murB or PP_3745

91. UDP N acetylmuramoyl L alanine synthetase, EC 6.3.2.8
   L-Alanine + ATP + UDP-N-acetylmuramate => ADP + H+ + Phosphate + UDP-N-acetylmuramoyl-L-alanine  (cytosol)
   Genes: PP_0547 or 12633_04525

92. UDP N acetylmuramoyl L alanyl D glutamate synthetase, EC 6.3.2.9
   ATP + D-Glutamate + UDP-N-acetylmuramoyl-L-alanine => ADP + H+ + Phosphate + UDP-N-acetylmuramoyl-L-alanyl-D-glutamate  (cytosol)
   Genes: PP_1335 or 12633_04528

93. UDP N acetylmuramoyl L alanyl D glutamyl meso 2 6 diaminopimelate synthetase, EC 6.3.2.13
   Meso-2,6-Diaminoheptanedioate + ATP + UDP-N-acetylmuramoyl-L-alanyl-D-glutamate => ADP + H+ + Phosphate + UDP-N-acetylmuramoyl-L-alanyl-D-gamma-glutamyl-meso-2,6-diaminopimelate  (cytosol)
   Genes: PP_1332 or 12633_04531

94. glucose 1 phosphate thymidylyltransferase, EC 2.7.7.24
   DTTP + D-Glucose 1-phosphate + H+ => DTDPglucose + Diphosphate  (cytosol)
   Genes: 12633_01363

95. dTDPglucose 4 6 dehydratase, EC 4.2.1.46
   DTDPglucose => DTDP-4-dehydro-6-deoxy-D-glucose + H2O  (cytosol)
   Genes: 12633_01361

96. dTDP 4 dehydrorhamnose 3 5 epimerase, EC 5.1.3.13
   DTDP-4-dehydro-6-deoxy-D-glucose => DTDP-4-dehydro-6-deoxy-L-mannose  (cytosol)
   Genes: 12633_01348 or 12633_00288

97. dTDP 4 dehydrorhamnose reductase, EC 1.1.1.133
   DTDP-4-dehydro-6-deoxy-L-mannose + H+ + Nicotinamide adenine dinucleotide phosphate - reduced => DTDP-L-rhamnose + Nicotinamide adenine dinucleotide phosphate  (cytosol)
   Genes: 12633_01362 or 12633_00545

98. UTP glucose 1 phosphate uridylyltransferase irreversible, EC 2.7.7.9
   D-Glucose 1-phosphate + H+ + UTP => Diphosphate + UDPglucose  (cytosol)
   Genes: PP_3821

99. Undecaprenyl-phosphate glucose phosphotransferase
   Undecaprenyl phosphate + UDPglucose => Undecaprenol-diphosphate-glucose + UMP  (cytosol)
   Genes: 12633_02840

100. glutamine fructose 6 phosphate transaminase, EC 2.6.1.16
   D-Fructose 6-phosphate + L-Glutamine => D-Glucosamine 6-phosphate + L-Glutamate  (cytosol)
   Genes: PP_5409 or 12633_05484

101. phosphoglucosamine mutase, EC 5.4.2.10
   D-Glucosamine 1-phosphate <=> D-Glucosamine 6-phosphate  (cytosol)
   Genes: 12633_04751

102. glutamate racemase, EC 5.1.1.3
   D-Glutamate <=> L-Glutamate  (cytosol)
   Genes: 12633_00797

103. mannose 1 phosphate guanylyltransferase GDP, EC 2.7.7.22
   GDP + H+ + D-Mannose 1-phosphate => GDP-D-mannose + Phosphate  (cytosol)
   Genes: PP_1277

104. myo inositol 1 phosphatase, EC 3.1.3.25
   H2O + 1D-myo-Inositol 1-phosphate => Myo-Inositol + Phosphate  (cytosol)
   Genes: PP_0838

105. undecaprenyl diphosphatase, EC 3.6.1.27
   H2O + Undecaprenyl diphosphate => H+ + Phosphate + Undecaprenyl phosphate  (cytosol)
   Genes: PP_2862 or 12633_01778 or 12633_02401

106. undecaprenol phosphate galactosephosphotransferase
   Undecaprenyl phosphate + UDPgalactose => Undecaprenyl diphosphate galactose + UMP  (cytosol)
   Genes: PP_1804

107. undecaprenyl diphosphatase periplasm, EC 3.6.1.27
   H2O + Undecaprenyl diphosphate => H+ + Phosphate + Undecaprenyl phosphate  (compartment p)
   Genes: PP_2862

108. CDP glucose 4 6 dehydratase, EC 4.2.1.45
   CDP-glucose => CDP-4-dehydro-6-deoxy-D-glucose + H2O  (cytosol)
   Genes: 12633_03967

Subsystem: Cell Envelope Biosynthesis